One subsystem of Gut microbiome atlas model msp_0349, a genome-scale metabolic model of Bacteroides sp. An19 & An51A & An269 & An279 & CAG:702 (metagenomic species pangenome msp_0349): 24 reactions.
The model file names no subsystems; reactions are grouped by the subsystem or pathway that their identifiers have in BiGG, VMH, KEGG or MetaCyc, so a group may be only a fragment of its pathway.

reaction | equation | compartment | EC | gene rule | PMID
ATP:oxaloacetate carboxy-lyase (transphosphorylating) | ATP + Oxaloacetate + H+ -> ADP + CO2 + Phosphoenolpyruvate | cytosol | 4.1.1.49 | - | -
ATP:pyruvate O2-phosphotransferase | ADP + Phosphoenolpyruvate -> ATP + Pyruvate | cytosol | 2.7.1.40 | - | -
pyruvate:thiamin diphosphate acetaldehydetransferase | Pyruvate + TPP + H+ -> CO2 + 2-Hydroxyethyl-ThPP | cytosol | 1.2.4.1, 2.2.1.6, 4.1.1.1 | - | -
(S)-Lactate:NAD+ oxidoreductase | NADH + Pyruvate + H+ -> NAD + L-Lactate | cytosol | 1.1.1.27 | - | -
pyruvate:ferredoxin 2-oxidoreductase (CoA-acetylating) | CoA + Pyruvate + 2 Oxidizedferredoxin -> CO2 + Acetyl-CoA + 2 H+ + 2 Reducedferredoxin | cytosol | 1.2.7.1 | - | -
Acetate:CoA ligase (ADP-forming) | ATP + CoA + Acetate <-> ADP + Phosphate + Acetyl-CoA | cytosol | 6.2.1.13 | - | -
acetyl-CoA:enzyme N6-(dihydrolipoyl)lysine S-acetyltransferase | Acetyl-CoA + Dihydrolipoamide <-> CoA + S-Acetyldihydrolipoamide | cytosol | 2.3.1.12 | - | -
2-Phospho-D-glycerate hydro-lyase | 2-Phospho-D-glycerate <-> H2O + Phosphoenolpyruvate | cytosol | 4.2.1.11 | - | -
Ethanol:NAD+ oxidoreductase | NAD + Ethanol <-> NADH + H+ + Acetaldehyde | cytosol | 1.1.1.1, 1.1.1.71 | - | -
Acetaldehyde:NAD+ oxidoreductase | H2O + NAD + Acetaldehyde -> NADH + Acetate + 2 H+ | cytosol | 1.2.1.3, 1.2.1.5 | - | -
Acetate:CoA ligase (AMP-forming) | ATP + CoA + Acetate + H+ -> PPi + AMP + Acetyl-CoA | cytosol | 6.2.1.1 | - | -
alpha-D-Glucose 1-phosphate 1,6-phosphomutase | Glucose-1-phosphate <-> D-glucose-6-phosphate | cytosol | 5.4.2.2, 5.4.2.5 | - | -
alpha-D-Glucose 6-phosphate ketol-isomerase | D-glucose-6-phosphate <-> beta-D-Glucose 6-phosphate | cytosol | 5.1.3.15, 5.3.1.9 | - | -
beta-D-Glucose 6-phosphate ketol-isomerase | beta-D-Glucose 6-phosphate <-> D-fructose-6-phosphate | cytosol | 5.3.1.9 | - | -
D-Glyceraldehyde-3-phosphate ketol-isomerase | Glyceraldehyde3-phosphate <-> Glycerone-phosphate | cytosol | 5.3.1.1 | - | -
D-glyceraldehyde 3-phosphate:NADP+ oxidoreductase | H2O + NADP + Glyceraldehyde3-phosphate -> NADPH + 2 H+ + 3-Phosphoglycerate | cytosol | 1.2.1.9 | - | -
2-Phospho-D-glycerate 2,3-phosphomutase | 2-Phospho-D-glycerate <-> 3-Phosphoglycerate | cytosol | 5.4.2.1, 5.4.2.4 | - | -
D-Glyceraldehyde-3-phosphate:NAD+ oxidoreductase(phosphorylating) | NAD + Phosphate + Glyceraldehyde3-phosphate <-> NADH + 1,3-Bisphospho-D-glycerate | cytosol | 1.2.1.12, 1.2.1.13, 1.2.1.59 | - | -
ATP:3-phospho-D-glycerate 1-phosphotransferase | ADP + 1,3-Bisphospho-D-glycerate -> ATP + H+ + 3-Phosphoglycerate | cytosol | 2.7.2.3 | - | -
alpha-D-Glucose 1-epimerase | D-Glucose <-> beta-D-Glucose | cytosol | 5.1.3.3 | - | -
ATP:D-glucose 6-phosphotransferase | ATP + beta-D-Glucose -> ADP + beta-D-Glucose 6-phosphate | cytosol | 2.7.1.1, 2.7.1.2 | - | -
Protein-N(pai)-phosphohistidine:sugar N(pai)-phosphotransferase | D-Glucose + H+ + Protein N-pros-phosphohistidine -> D-glucose-6-phosphate + Protein histidine | cytosol | 2.7.1.69 | - | -
Protein-N(pai)-phosphohistidine:sugar N(pai)-phosphotransferase | H+ + Salicin + Protein N-pros-phosphohistidine -> Salicin-6P + Protein histidine | cytosol | 2.7.1.69 | - | -
Protein-N(pai)-phosphohistidine:sugar N(pai)-phosphotransferase | H+ + Ursin + Protein N-pros-phosphohistidine -> Arbutin-6P + Protein histidine | cytosol | 2.7.1.69 | - | -

Subsystem: Glycolysis / Gluconeogenesis